CACIA_model_kbase (C-CoMP-STC/GEM-utilities): Carotenoid biosynthesis
Organism: an organism or community that the file does not name
3 reactions and 1 gene.
The model file names no subsystems; reactions are grouped by the subsystem or pathway that their identifiers have in BiGG, VMH, KEGG or MetaCyc, so a group may be only a fragment of its pathway.

- 2 Geranylgeranyl diphosphate <=> PPi + Prephytoene diphosphate in the cytosol. Geranylgeranyl-diphosphate:geranylgeranyl-diphosphate (EC 2.5.1.99, 2.5.1.32), encoded by kb|g.220339.CDS.1889. Rhea 22299, 22297; KEGG R02065; MetaNetX MNXR138705.
- Prephytoene diphosphate <=> Phytoene + PPi in the cytosol. prephytoene diphosphate:geranylgeranyl-diphosphate (EC 2.5.1.32), encoded by kb|g.220339.CDS.1889. Rhea 10919; KEGG R07270; MetaNetX MNXR139516.
- Prephytoene diphosphate <=> 15-cis-Phytoene + PPi in the cytosol. prephytoene diphosphate:geranylgeranyl-diphosphate (EC 2.5.1.32), encoded by kb|g.220339.CDS.1889. Rhea 34480, 34482; KEGG R04218; MetaNetX MNXR139263.